SRR9206125.asm1 (Gibbons-Lab/2021_microbiome_course_data): Alanine and Aspartate Metabolism
Organism: an organism or community that the file does not name
9 reactions and 10 genes.
The model file names no subsystems; reactions are grouped by the subsystem or pathway that their identifiers have in BiGG, VMH, KEGG or MetaCyc, so a group may be only a fragment of its pathway.

- L-Alanine <=> D-Alanine in the cytosol. Alanine racemase (EC 5.1.1.1), encoded by k141_70_167 or k141_71_41.
- 2-Oxoglutarate + L-Alanine <=> L-Glutamate + Pyruvate in the cytosol. L-alanine transaminase (EC 2.6.1.2), encoded by k141_0_66.
- 2-Oxoglutarate + L-Aspartate <=> L-Glutamate + Oxaloacetate in the cytosol. Aspartate transaminase (EC 2.6.1.1), encoded by k141_0_66 or k141_44_24 or k141_44_40.
- L-Asparagine + H2O => L-Aspartate + Ammonium in the periplasm. L-asparaginase (EC 3.5.1.1, 3.5.1.38, 3.5.5.4), encoded by k141_41_76.
- L-Asparagine + H2O => L-Aspartate + Ammonium in the cytosol. L-asparaginase (EC 3.5.1.1, 3.5.1.38, 3.5.5.4), encoded by k141_41_76 or k141_43_44.
- L-Aspartate + ATP + L-Glutamine + H2O => AMP + L-Asparagine + L-Glutamate + H+ + Diphosphate in the cytosol. Asparagine synthase (glutamine-hydrolysing) (EC 6.3.5.4), encoded by k141_26_34 or k141_43_44.
- L-Aspartate + ATP + Ammonium => AMP + L-Asparagine + H+ + Diphosphate in the cytosol. Asparagine synthetase (EC 6.3.1.1, 6.3.5.4), encoded by k141_26_34.
- L-Aspartate + H2O + O2 => Hydrogen peroxide + Ammonium + Oxaloacetate in the cytosol. L-aspartate oxidase (EC 1.4.3.16, 1.4.3.2), encoded by k141_16_53.
- L-Aspartate => Fumarate + Ammonium in the cytosol. L-aspartase (EC 4.3.1.1), encoded by k141_70_175.